Methane metabolism - Burkholderia humptydooensis MSMB43
KEGG pathway bud00680
Organism: Burkholderia humptydooensis MSMB43 (Prokaryotes > Bacteria > Betaproteobacteria > Burkholderia)
Derived from the reference map by orthology, which does not show that the pathway is active here.
Class: Metabolism > Energy metabolism

Serine biosynthesis, glycerate-3P => serine (module M00020, complete in this genome):
1) 3-Phospho-D-glycerate => 3-Phosphonooxypyruvate. 3-Phospho-D-glycerate + NAD+ <=> 3-Phosphonooxypyruvate + NADH + H+ (R01513, EC 1.1.1.95). Catalysed by D-3-phosphoglycerate dehydrogenase / 2-oxoglutarate reductase: AQ610_12875, AQ610_18035, AQ610_18885.
2) 3-Phosphonooxypyruvate => O-Phospho-L-serine. O-Phospho-L-serine + 2-Oxoglutarate <=> 3-Phosphonooxypyruvate + L-Glutamate (R04173, EC 2.6.1.52). Catalysed by phosphoserine aminotransferase: AQ610_05560.
3) O-Phospho-L-serine => L-Serine. O-Phospho-L-serine + H2O <=> L-Serine + Orthophosphate (R00582, EC 3.1.3.3). Catalysed by phosphoserine phosphatase: AQ610_08635.

Formaldehyde assimilation, xylulose monophosphate pathway (module M00344, partly present):
1) Formaldehyde => Glycerone. Reaction R01440. No gene is listed for this step.
2) Glycerone => Glycerone phosphate. Reaction R01011. No gene is listed for this step.
3) Glycerone phosphate <=> D-Fructose 1,6-bisphosphate. D-Fructose 1,6-bisphosphate <=> Glycerone phosphate + D-Glyceraldehyde 3-phosphate (R01068, EC 4.1.2.13). Catalysed by fructose-bisphosphate aldolase, class II: AQ610_15120, AQ610_18825.
4) D-Fructose 1,6-bisphosphate => D-Fructose 6-phosphate. D-Fructose 1,6-bisphosphate + H2O <=> D-Fructose 6-phosphate + Orthophosphate (R00762, EC 3.1.3.11). Catalysed by fructose-1,6-bisphosphatase I: AQ610_05185.

Further reactions:
  Glycine => L-Serine. 5,10-Methylenetetrahydrofolate + Glycine + H2O <=> Tetrahydrofolate + L-Serine (R00945, EC 2.1.2.1). Catalysed by glycine hydroxymethyltransferase: glyA (AQ610_04110), glyA (AQ610_27910).
  2-Phospho-D-glycerate <=> Phosphoenolpyruvate. 2-Phospho-D-glycerate <=> Phosphoenolpyruvate + H2O (R00658, EC 4.2.1.11). Catalysed by enolase 1/2/3: eno (AQ610_06940).
  Phosphoenolpyruvate => Oxaloacetate. Orthophosphate + Oxaloacetate <=> H2O + Phosphoenolpyruvate + CO2 (R00345, EC 4.1.1.31). Catalysed by phosphoenolpyruvate carboxylase: AQ610_14090.
  Oxaloacetate => (S)-Malate. (S)-Malate + NAD+ <=> Oxaloacetate + NADH + H+ (R00342, EC 1.1.1.37). Catalysed by malate dehydrogenase: AQ610_22035.
  Acetate <=> Acetyl phosphate. ATP + Acetate <=> ADP + Acetyl phosphate (R00315, EC 2.7.2.1). Catalysed by acetate kinase: AQ610_30220.
  Acetyl phosphate <=> Acetyl-CoA. Acetyl-CoA + Orthophosphate <=> CoA + Acetyl phosphate (R00230, EC 2.3.1.8). Catalysed by phosphate acetyltransferase: AQ610_30215.
  Acetate <=> Acetyl-CoA. ATP + Acetate + CoA <=> AMP + Diphosphate + Acetyl-CoA (R00235, EC 6.2.1.1). Catalysed by acetyl-CoA synthetase: AQ610_11680, AQ610_21505, AQ610_27650.
  (2R)-3-Sulfolactate => 3-Sulfopyruvate. (2R)-3-Sulfolactate + NAD+ <=> 3-Sulfopyruvate + NADH + H+ (R07136, EC 1.1.1.37). Catalysed by malate dehydrogenase: AQ610_22035.
  D-Fructose 6-phosphate => D-Fructose 1,6-bisphosphate. ATP + D-Fructose 6-phosphate <=> ADP + D-Fructose 1,6-bisphosphate (R00756, EC 2.7.1.11). Catalysed by 6-phosphofructokinase 2: AQ610_30225.
  L-Serine => 5,10-Methylenetetrahydromethanopterin. L-Serine + 5,6,7,8-Tetrahydromethanopterin <=> 5,10-Methylenetetrahydromethanopterin + Glycine + H2O (R09099, EC 2.1.2.1). Catalysed by glycine hydroxymethyltransferase: glyA.
  2-Phospho-D-glycerate <=> 3-Phospho-D-glycerate (R01518, EC 5.4.2.11). Catalysed by 2,3-bisphosphoglycerate-dependent phosphoglycerate mutase: gpmA (AQ610_16470); 2,3-bisphosphoglycerate-dependent phosphoglycerate mutase: AQ610_03385.
  Formate => CO2. Formate + NAD+ <=> H+ + CO2 + NADH (R00519, EC 1.17.1.9). Catalysed by formate dehydrogenase major subunit: AQ610_05270, AQ610_22395, AQ610_22400; formate dehydrogenase iron-sulfur subunit: AQ610_05275, AQ610_22405; formate dehydrogenase subunit delta: AQ610_05265; formate dehydrogenase subunit gamma: AQ610_05280, AQ610_22410.
  Pyruvate => Phosphoenolpyruvate. ATP + Pyruvate + H2O <=> AMP + Phosphoenolpyruvate + Orthophosphate (R00199, EC 2.7.9.2). Catalysed by pyruvate, water dikinase: AQ610_07505.
  Formaldehyde => Formate. Formaldehyde + NAD+ + H2O <=> Formate + NADH + H+ (R00604, EC 1.2.1.46). Catalysed by glutathione-independent formaldehyde dehydrogenase: AQ610_27920.
  S-(Hydroxymethyl)glutathione => S-Formylglutathione. S-(Hydroxymethyl)glutathione + NAD+ <=> S-Formylglutathione + NADH + H+ (R06983, EC 1.1.1.284). Catalysed by S-(hydroxymethyl)glutathione dehydrogenase / alcohol dehydrogenase: AQ610_15015.
  S-Formylglutathione => Formate. S-Formylglutathione + H2O <=> Formate + Glutathione (R00527, EC 3.1.2.12). Catalysed by S-formylglutathione hydrolase: AQ610_15010.

Modules complete in this genome:
  Serine biosynthesis, glycerate-3P => serine (M00020)
